AGORA2 Helicobacter pylori GAM231Ai: CoA synthesis
Organism: Helicobacter pylori GAM231Ai
11 reactions and 10 genes.
Reactions are grouped by the subsystem they have in other AGORA2 strains.

1. acyl-carrier protein synthase, EC 2.7.8.7
   apoprotein + Coenzyme A → acyl carrier protein + proton + adenosine 3,5-bismonophosphate(4-)  (cytoplasm)
   Genes: HMPREF1405_RS08825
   MetaNetX MNXR81542

2. 3-methyl-2-oxobutanoate hydroxymethyltransferase, EC 2.1.2.11
   3-methyl-2-oxobutanoate + Water + 5,10-Methylenetetrahydrofolate → 2-Dehydropantoate + 5,6,7,8-Tetrahydrofolate  (cytoplasm)
   Genes: 1159033.3.1344.peg
   MetaNetX MNXR3626

3. 2 dehydropantoate 2 reductase, EC 1.1.1.169
   2-Dehydropantoate + proton + Nicotinamide adenine dinucleotide phosphate - reduced ⇌ Nicotinamide adenine dinucleotide phosphate + (R)-Pantoate  (cytoplasm)
   Genes: WP_025454125.1 or HMPREF1405_RS06580
   MetaNetX MNXR1788

4. pantothenate synthase, EC 6.3.2.1
   beta-alanine + ATP + (R)-Pantoate → AMP + proton + (R)-Pantothenate + Diphosphate  (cytoplasm)
   Genes: 1159033.3.671.peg
   MetaNetX MNXR4088

5. Pantothenate Kinase, EC 2.7.1.33
   ATP + (R)-Pantothenate → D-4-Phosphopantothenate + ADP + proton  (cytoplasm)
   Genes: 1159033.3.1447_9.peg
   Rhea 16376; KEGG R03018; MetaNetX MNXR103050

6. Phosphopantothenate-Cysteine Ligase, EC 6.3.2.-, 6.3.2.5
   D-4-Phosphopantothenate + ATP + L-cysteine → N-((R)-4-Phosphopantothenoyl)-L-cysteine + AMP + proton + Diphosphate  (cytoplasm)
   Genes: HMPREF1405_RS09000
   Rhea 25159; KEGG R04230; MetaNetX MNXR103120

7. Phosphopantothenoylcysteine Decarboxylase, EC 4.1.1.36
   N-((R)-4-Phosphopantothenoyl)-L-cysteine + proton → Carbon dioxide + Pantetheine 4-phosphate  (cytoplasm)
   Genes: 1159033.3.488.peg
   Rhea 16796; KEGG R03269; MetaNetX MNXR103098

8. Phosphopantetheine Adenylyltransferase (Ec 2.7.7.3)
   ATP + proton + Pantetheine 4-phosphate → Dephospho-CoA + Diphosphate  (cytoplasm)
   Genes: 1159033.3.241_15.peg
   MetaNetX MNXR4514

9. Dephospho Coenzyme A Kinase, EC 2.7.1.24
   ATP + Dephospho-CoA → ADP + Coenzyme A + proton  (cytoplasm)
   Genes: 1159033.3.475_12.peg
   Rhea 18248; KEGG R00130; MetaNetX MNXR97762

10. ATP:Pantothenate 4-Phosphotransferase, EC 2.7.1.33
   ATP + pantetheine ⇌ ADP + proton + Pantetheine 4-phosphate  (cytoplasm)
   Genes: 1159033.3.1447_9.peg
   MetaNetX MNXR5843

11. (R)-4-Phosphopantothenate:L-Cysteine Ligase Ec:6.3.2.5
   D-4-Phosphopantothenate + CTP + L-cysteine → N-((R)-4-Phosphopantothenoyl)-L-cysteine + CMP + proton + Diphosphate  (cytoplasm)
   Genes: 1159033.3.488.peg
   MetaNetX MNXR4400